# Glutathione metabolism - Salmonella enterica subsp. enterica serovar Typhimurium var. 5- CFSAN001921
KEGG pathway setc00480
Organism: Salmonella enterica subsp. enterica serovar Typhimurium var. 5- CFSAN001921 (Prokaryotes > Bacteria > Enterobacteria > Salmonella)
Genes are placed on KEGG's reference pathway by orthology. The organism may not use every step.
Class: Metabolism > Metabolism of other amino acids

[Glutathione biosynthesis, glutamate => glutathione (module M00118, complete in this genome)]
(1) L-Glutamate => gamma-L-Glutamyl-L-cysteine. ATP + L-Glutamate + L-Cysteine <=> ADP + Orthophosphate + gamma-L-Glutamyl-L-cysteine (R00894, EC 6.3.2.2). Catalysed by glutamate---cysteine ligase: CFSAN001921_02985; glutamate---cysteine ligase / carboxylate-amine ligase: CFSAN001921_14120.
(2) gamma-L-Glutamyl-L-cysteine => Glutathione. ATP + gamma-L-Glutamyl-L-cysteine + Glycine <=> ADP + Orthophosphate + Glutathione (R00497, EC 6.3.2.3). Catalysed by glutathione synthase: CFSAN001921_01555.

[Further reactions]
5-Oxoproline => L-Glutamate. ATP + 5-Oxoproline + 2 H2O <=> ADP + Orthophosphate + L-Glutamate (R00251, EC 3.5.2.9). Catalysed by 5-oxoprolinase (ATP-hydrolysing) subunit A: CFSAN001921_13455; 5-oxoprolinase (ATP-hydrolysing) subunit B: CFSAN001921_13465; 5-oxoprolinase (ATP-hydrolysing) subunit C: CFSAN001921_13460.
NADPH + Glutathione disulfide => NADP+ + Glutathione. 2 Glutathione + NADP+ <=> Glutathione disulfide + NADPH + H+ (R00115, EC 1.8.1.7). Catalysed by glutathione reductase (NADPH): CFSAN001921_22465.
Glutathione => Glutathione disulfide. Hydrogen peroxide + 2 Glutathione <=> Glutathione disulfide + 2 H2O (R00274, EC 1.11.1.9). Catalysed by glutathione peroxidase: btuE (CFSAN001921_10455).
Glutathione => Cys-Gly + L-Glutamate. Glutathione + H2O <=> Cys-Gly + L-Glutamate (R00494, EC 3.4.19.13). Catalysed by gamma-glutamyltranspeptidase / glutathione hydrolase: ggt (CFSAN001921_22690).
Cys-Gly => Glycine + L-Cysteine. Cys-Gly + H2O <=> L-Cysteine + Glycine (R00899, EC 3.4.11.1, 3.4.11.2, 3.4.11.23, 3.4.13.-). Catalysed by leucyl aminopeptidase: CFSAN001921_18040; aminopeptidase N: pepN (CFSAN001921_11880); dipeptidase D: CFSAN001921_15820; PepB aminopeptidase: CFSAN001921_04090.
Glutathione + L-Amino acid => (5-L-Glutamyl)-L-amino acid + Cys-Gly. Glutathione + L-Amino acid <=> Cys-Gly + (5-L-Glutamyl)-L-amino acid (R01262, EC 2.3.2.2). Catalysed by gamma-glutamyltranspeptidase / glutathione hydrolase: ggt.
Spermidine + Glutathione => Glutathionylspermidine. ATP + Glutathione + Spermidine <=> ADP + Orthophosphate + Glutathionylspermidine (R01917, EC 6.3.1.8). Catalysed by glutathionylspermidine amidase/synthetase: CFSAN001921_01320.
Glutathionylspermidine => Spermidine + Glutathione. Glutathionylspermidine + H2O <=> Glutathione + Spermidine (R01918, EC 3.5.1.78). Catalysed by glutathionylspermidine amidase/synthetase: CFSAN001921_01320.
RX + Glutathione => R-S-Glutathione. RX + Glutathione <=> Halide + R-S-Glutathione (R03522, EC 2.5.1.18). Catalysed by glutathione S-transferase: CFSAN001921_19085, CFSAN001921_09885, CFSAN001921_12695, CFSAN001921_05050.
R-S-Glutathione => R-S-Cysteinylglycine + L-Glutamate. R-S-Glutathione + H2O <=> R-S-Cysteinylglycine + L-Glutamate (R03916, EC 2.3.2.2). Catalysed by gamma-glutamyltranspeptidase / glutathione hydrolase: ggt.
R-S-Cysteinylglycine => S-Substituted L-cysteine + Glycine. R-S-Cysteinylglycine + H2O <=> S-Substituted L-cysteine + Glycine (R04951, EC 3.4.11.1, 3.4.11.2, 3.4.11.23, 3.4.13.-). Catalysed by leucyl aminopeptidase: CFSAN001921_18040; aminopeptidase N: pepN; dipeptidase D: CFSAN001921_15820; PepB aminopeptidase: CFSAN001921_04090.
NADP+ => NADPH. Isocitrate + NADP+ <=> 2-Oxoglutarate + CO2 + NADPH + H+ (R00267, EC 1.1.1.42). Catalysed by isocitrate dehydrogenase: CFSAN001921_10980.
NADP+ => NADPH. 6-Phospho-D-gluconate + NADP+ <=> D-Ribulose 5-phosphate + CO2 + NADPH + H+ (R01528, EC 1.1.1.44). Catalysed by 6-phosphogluconate dehydrogenase: CFSAN001921_06380.
NADP+ => NADPH. beta-D-Glucose 6-phosphate + NADP+ <=> D-Glucono-1,5-lactone 6-phosphate + NADPH + H+ (R02736, EC 1.1.1.363, 1.1.1.49). Catalysed by glucose-6-phosphate 1-dehydrogenase: CFSAN001921_07635.
L-Ornithine => Putrescine. L-Ornithine <=> Putrescine + CO2 (R00670, EC 4.1.1.17). Catalysed by ornithine decarboxylase: CFSAN001921_13525, CFSAN001921_01460.
Putrescine => Spermidine. S-Adenosylmethioninamine + Putrescine <=> 5'-Methylthioadenosine + Spermidine (R01920, EC 2.5.1.16). Catalysed by spermidine synthase: CFSAN001921_16580.
Cadaverine => Aminopropylcadaverine. S-Adenosylmethioninamine + Cadaverine <=> 5'-Methylthioadenosine + Aminopropylcadaverine (R08359, EC 2.5.1.16). Catalysed by spermidine synthase: CFSAN001921_16580.

[Modules complete in this genome]
Glutathione biosynthesis, glutamate => glutathione (M00118)
